A KEGG organism pathway
Organism: Limnohabitans sp. MORI2 (Prokaryotes > Bacteria > Betaproteobacteria > Limnohabitans)
Genes are placed on KEGG's reference pathway by orthology. The organism may not use every step.
Only part of this genome's gene assignments is listed here.

Reaction sequence 1 (genes listed for only part of it)
(1) Formaldehyde => Glycerone. Reaction R01440.
(2) Glycerone => Glycerone phosphate. Reaction R01011.
(3) Glycerone phosphate <=> D-Fructose 1,6-bisphosphate. D-Fructose 1,6-bisphosphate <=> Glycerone phosphate + D-Glyceraldehyde 3-phosphate (R01068, EC 4.1.2.13). Catalysed by fructose-bisphosphate aldolase, class II: fba (LMORI2_23840).
(4) D-Fructose 1,6-bisphosphate => D-Fructose 6-phosphate. D-Fructose 1,6-bisphosphate + H2O <=> D-Fructose 6-phosphate + Orthophosphate (R00762, EC 3.1.3.11). Catalysed by fructose-1,6-bisphosphatase I: fbp (LMORI2_17790).

Further reactions
  Glycine => L-Serine. 5,10-Methylenetetrahydrofolate + Glycine + H2O <=> Tetrahydrofolate + L-Serine (R00945, EC 2.1.2.1). Catalysed by glycine hydroxymethyltransferase: glyA (LMORI2_08950).
  2-Phospho-D-glycerate <=> Phosphoenolpyruvate. 2-Phospho-D-glycerate <=> Phosphoenolpyruvate + H2O (R00658, EC 4.2.1.11). Catalysed by enolase 1/2/3: eno (LMORI2_14350).
  Phosphoenolpyruvate => Oxaloacetate. Orthophosphate + Oxaloacetate <=> H2O + Phosphoenolpyruvate + CO2 (R00345, EC 4.1.1.31). Catalysed by phosphoenolpyruvate carboxylase: ppc (LMORI2_13300).
  Oxaloacetate => (S)-Malate. (S)-Malate + NAD+ <=> Oxaloacetate + NADH + H+ (R00342, EC 1.1.1.37). Catalysed by malate dehydrogenase: mdh (LMORI2_07000).
  Acetate <=> Acetyl phosphate. ATP + Acetate <=> ADP + Acetyl phosphate (R00315, EC 2.7.2.1). Catalysed by acetate kinase: ackA (LMORI2_05460).
  (2R)-3-Sulfolactate => 3-Sulfopyruvate. (2R)-3-Sulfolactate + NAD+ <=> 3-Sulfopyruvate + NADH + H+ (R07136, EC 1.1.1.37). Catalysed by malate dehydrogenase: mdh.
  3-Phosphonooxypyruvate => O-Phospho-L-serine. O-Phospho-L-serine + 2-Oxoglutarate <=> 3-Phosphonooxypyruvate + L-Glutamate (R04173, EC 2.6.1.52). Catalysed by phosphoserine aminotransferase: serC-1 (LMORI2_08140).
  L-Serine => 5,10-Methylenetetrahydromethanopterin. L-Serine + 5,6,7,8-Tetrahydromethanopterin <=> 5,10-Methylenetetrahydromethanopterin + Glycine + H2O (R09099, EC 2.1.2.1). Catalysed by glycine hydroxymethyltransferase: glyA.
  2-Phospho-D-glycerate <=> 3-Phospho-D-glycerate (R01518, EC 5.4.2.11). Catalysed by 2,3-bisphosphoglycerate-dependent phosphoglycerate mutase: gpmA (LMORI2_20840); 2,3-bisphosphoglycerate-dependent phosphoglycerate mutase: gpmB (LMORI2_22090).
  Formate => CO2. Formate + NAD+ <=> H+ + CO2 + NADH (R00519, EC 1.17.1.9). Catalysed by formate dehydrogenase iron-sulfur subunit: fdhB (LMORI2_20610); formate dehydrogenase subunit gamma: fdhC (LMORI2_20590).

This pathway is Methane metabolism - Limnohabitans sp. MORI2.
KEGG pathway limm00680
Class: Metabolism > Energy metabolism

Methane is metabolized principally by methanotrophs and methanogens in the global carbon cycle. Methanotrophs consume methane as the only source of carbon, while methanogens produce methane as a metabolic byproduct. Methylotrophs, which are microorganisms that can obtain energy for growth by oxidizing one-carbon compounds, such as methanol and methane, are situated between methanotrophs and methanogens. Methanogens can obtain energy for growth by converting a limited number of substrates to methane under anaerobic conditions. Three types of methanogenic pathways are known: CO2 to methane, methanol to methane, and acetate to methane. Methanogens use 2-mercaptoethanesulfonate (CoM; coenzyme M) as the terminal methyl carrier in methanogenesis and have four enzymes for CoM biosynthesis. Coenzyme B-Coenzyme M heterodisulfide reductase (Hdr), requiring for the final reaction steps of methanogenic pathway, is divided into two types: cytoplasmic HdrABC in most methanogens and membrane-bound HdrED in Methanosarcina species. In methanotrophs and methyltrophs methane is oxidized to form formaldehyde, which is at the diverging point for further oxidation to CO2 for energy source and assimilation for biosynthesis. There are three pathways that convert formaldehyde to C2 or C3 compounds: serine pathway, ribulose monophosphate pathway, and xylulose monophosphate pathway. The first two pathways are found in prokaryotes and the third is found in yeast. As a special case of methylotrophs, various amines can be used as carbon sources in trimethylamine metabolism.
